Putative Transporters in Escherichia coli str. K-12 substr. MG1655
Subsystem of wasV1nowV2 (SystemsBioinformatics/cbmpy), a genome-scale metabolic model of Escherichia coli str. K-12 substr. MG1655. It holds 7 reactions and 6 genes.
The model file names no subsystems; reactions are grouped by the subsystem or pathway that their identifiers have in BiGG, VMH, KEGG or MetaCyc, so a group may be only a fragment of its pathway.

- D-Galactarate [extraorganism] + H+ [extraorganism] <=> D-Galactarate [cytosol] + H+ [cytosol]. D-galactarte transport via proton symport, reversible, encoded by garP [b3127].
- D-Glucarate [extraorganism] + H+ [extraorganism] <=> D-Glucarate [cytosol] + H+ [cytosol]. D-glucarate transport via proton symport, reversible, encoded by garP [b3127] or gudP [b2789].
- 4-Aminobutanoate [cytosol] + L-Glutamate [extraorganism] <=> 4-Aminobutanoate [extraorganism] + L-Glutamate [cytosol]. _4-aminobutyrate/glutamate antiport, encoded by gadC [b1492].
- Cyanate [extraorganism] + H+ [extraorganism] => Cyanate [cytosol] + H+ [cytosol]. Cyanate transport via proton symport, encoded by cynX [b0341].
- H+ [extraorganism] + Phenylpropanoate [extraorganism] <=> H+ [cytosol] + Phenylpropanoate [cytosol]. _3-phenylpropionate transport via proton symport, reversible, encoded by hcaT [b2536].
- 3-hydroxycinnamic acid [extraorganism] + H+ [extraorganism] <=> 3-hydroxycinnamic acid [cytosol] + H+ [cytosol]. _3-hydroxycinnamic acid transport via proton symport, reversible, encoded by mhpT [b0353].
- 3-(3-hydroxy-phenyl)propionate [extraorganism] + H+ [extraorganism] <=> 3-(3-hydroxy-phenyl)propionate [cytosol] + H+ [cytosol]. _3-(3-hydroxyphenyl)propionate transport via proton symport, reversible, encoded by mhpT [b0353].

Genes: garP, gudP, gadC, cynX, hcaT, mhpT